One subsystem of FNEF8-bin_29_2 (celawson87/reverseEcology), a genome-scale metabolic model of an organism or community that the file does not name: 4 reactions and 4 genes.
The model file names no subsystems; reactions are grouped by the subsystem or pathway that their identifiers have in BiGG, VMH, KEGG or MetaCyc, so a group may be only a fragment of its pathway.

1. Succinyl CoA 2 3 4 5 tetrahydropyridine 2 6 dicarboxylate N succinyltransferase, EC 2.3.1.117
   CoA + N-Succinyl-L-2-amino-6-oxopimelate -> H2O + Succinyl-CoA + tetrahydrodipicolinate  (cytosol)
   Genes: FNEF8-bin_29_2_CDS_3458 or FNEF8-bin_29_2_CDS_3458

2. N-Succinyl-LL-2,6-diaminoheptanedioate amidohydrolase, EC 3.5.1.18
   H2O + N-Succinyl-L-2,6-diaminopimelate <-> Succinate + LL-2,6-Diaminopimelate  (cytosol)
   Genes: FNEF8-bin_29_2_CDS_3457

3. LL-2,6-Diaminoheptanedioate 2-epimerase, EC 5.1.1.7
   LL-2,6-Diaminopimelate <-> meso-2,6-Diaminopimelate  (cytosol)
   Genes: FNEF8-bin_29_2_CDS_3655

4. meso 2 6 diaminoheptanedioate carboxy lyase L lysine forming, EC 4.1.1.20
   H+ + meso-2,6-Diaminopimelate -> CO2 + L-Lysine  (cytosol)
   Genes: FNEF8-bin_29_2_CDS_4493

Genes: FNEF8-bin_29_2_CDS_3655, FNEF8-bin_29_2_CDS_4493, FNEF8-bin_29_2_CDS_3458, FNEF8-bin_29_2_CDS_3457

Subsystem: Lysine biosynthesis